Nitrogen metabolism in Rickettsia typhi (strain ATCC VR-144 / Wilmington)
Subsystem of Path2Models BMID000000140725, a genome-scale metabolic model of Rickettsia typhi (strain ATCC VR-144 / Wilmington). It holds 5 reactions and 3 genes.
The model assigns no subsystems; reactions are grouped by the KEGG pathway of their KEGG reaction, so a group may be only a fragment of its pathway. Arrows are two-way because the pipeline did not curate directions.

- H(+) + L-glutamine zwitterion + ADP + phosphate <=> NH4(+) + ATP + L-glutamate in the intracellular. L-Glutamate:ammonia ligase (ADP-forming) (EC 6.3.1.2), encoded by RT0482.
- H2O + NAD(+) + L-glutamate <=> H(+) + NADH(2-) + NH4(+) + 2-oxoglutarate in the intracellular. L-glutamate:NAD+ oxidoreductase (deaminating) (EC 1.4.1.2, 1.4.1.3, 1.4.1.4), encoded by RT0744 or RT0046.
- H(+) + NADH(2-) + 2-oxoglutarate + L-glutamine zwitterion <=> NAD(+) + 2 L-glutamate in the intracellular. L-glutamate:NAD+ oxidoreductase (transaminating) (EC 1.4.1.14), encoded by RT0046 or RT0744.
- H(+) + 2-oxoglutarate + L-glutamine zwitterion + NADPH <=> NADP(+) + 2 L-glutamate in the intracellular. L-Glutamate:NADP+ oxidoreductase (transaminating) (EC 1.4.1.13), encoded by RT0046 or RT0744.
- H2O + NADP(+) + L-glutamate <=> H(+) + NH4(+) + 2-oxoglutarate + NADPH in the intracellular. L-Glutamate:NADP+ oxidoreductase (deaminating) (EC 1.4.1.13, 1.4.1.2, 1.4.1.3, 1.4.1.4), encoded by RT0046 or RT0744.

Genes: RT0744, RT0046, RT0482